AGORA2 Acinetobacter baumannii MDR ZJ06: Citric acid cycle
Organism: Acinetobacter baumannii MDR ZJ06
19 reactions and 22 genes.

1. succinate dehyrdogenase, EC 1.3.99.1
   FADH2 + Ubiquinone-8 <-> FAD + Ubiquinol-8  (cytosol)
   Genes: (ABZJ_RS15440 and ABZJ_RS15445) or ABZJ_RS15455 or ABZJ_RS15450

2. 3-Carboxy-1-hydroxypropyl-ThPP:lipoamide, EC 1.2.4.2
   3-Carboxy-1-hydroxypropyl-ThPP + lipoamide <-> S-Succinyldihydrolipoamide + Thiamine diphosphate  (cytosol)
   Genes: 497978.4.3032_13.peg or 497978.4.3033_12.peg or 497978.4.3034_11.peg

3. 2-oxoglutarate dehydrogenase, EC 1.2.4.2
   2-Oxoglutarate + H+ + Thiamine diphosphate -> 3-Carboxy-1-hydroxypropyl-ThPP + CO2  (cytosol)
   Genes: 497978.4.3032_13.peg or 497978.4.3033_12.peg or 497978.4.3034_11.peg

4. aconitase (half-reaction A, Citrate hydro-lyase), EC 4.2.1.3
   Citrate <-> cis-Aconitate + H2O  (cytosol)
   Genes: ABZJ_RS12215 or (ABZJ_RS03055 and ABZJ_RS12215)

5. aconitase (half-reaction B, Isocitrate hydro-lyase), EC 4.2.1.3
   cis-Aconitate + H2O <-> Isocitrate  (cytosol)
   Genes: ABZJ_RS12215 or (ABZJ_RS03055 and ABZJ_RS12215)

6. Isocitrate Dehydrogenase (NADP), EC 1.1.1.42
   Isocitrate + NADP+ -> 2-Oxoglutarate + CO2 + NADPH  (cytosol)
   Genes: 497978.4.2836_7.peg or 497978.4.2838_10.peg or 497978.4.2838_10.peg

7. Isocitrate lyase, EC 4.1.3.1
   Isocitrate -> glyoxylate + Succinate  (cytosol)
   Genes: 497978.4.1088_41.peg

8. succinate dehydrogenase
   FAD + Succinate -> FADH2 + Fumarate  (cytosol)

9. fumarate reductase, EC 1.3.99.1
   Fumarate + Ubiquinol-8 -> Ubiquinone-8 + Succinate  (cytosol)

10. succinate dehydrogenase (irreversible), EC 1.3.5.2
   Ubiquinone-8 + Succinate -> Fumarate + Ubiquinol-8  (cytosol)
   Genes: 497978.4.3037_33.peg or 497978.4.3038_29.peg

11. Fumarase, EC 4.2.1.2
   Fumarate + H2O <-> L-malate  (cytosol)
   Genes: 497978.4.2220_36.peg or 497978.4.522_34.peg

12. (S)-Malate:FAD oxidoreductase, irreversible
   FAD + L-malate -> FADH2 + Oxaloacetate  (cytosol)
   Genes: ABZJ_RS05235

13. citrate synthase, EC 2.3.3.1, 2.3.3.16, 2.3.3.3
   Acetyl-CoA + H2O + Oxaloacetate -> Citrate + CoA + H+  (cytosol)

14. Oxaloacetate synthase, reversible, EC 2.3.3.1, 2.3.3.3, 4.1.3.7
   Citrate + CoA + H+ <-> Acetyl-CoA + H2O + Oxaloacetate  (cytosol)
   Genes: 497978.4.3039.peg

15. Malate Dehydrogenase, EC 1.1.1.299, 1.1.1.37
   L-malate + NAD+ <-> H+ + NADH + Oxaloacetate  (cytosol)
   Genes: 497978.4.3303_38.peg

16. malic enzyme (NAD), EC 1.1.1.38
   L-malate + NAD+ -> CO2 + NADH + Pyruvate  (cytosol)
   Genes: ABZJ_RS00895

17. succinate dehydrogenase (irreversible) (menaquinone8)
   Menaquinone 8 + Succinate -> Fumarate + Menaquinol 8  (cytosol)
   Genes: 497978.4.3037_33.peg or 497978.4.3038_29.peg

18. succinyl-CoA synthetase (ADP-forming), EC 6.2.1.5
   ATP + CoA + Succinate <-> ADP + phosphate + Succinyl-CoA  (cytosol)
   Genes: 497978.4.3030_20.peg or 497978.4.3031_21.peg

19. succinyl-CoA:enzyme N6-(dihydrolipoyl)lysine S-succinyltransferase, irreversible
   dihydrolipoamide + Succinyl-CoA -> S-Succinyldihydrolipoamide + CoA  (cytosol)
   Genes: 497978.4.3032_13.peg or 497978.4.3033_12.peg or 497978.4.3034_11.peg

Genes: 497978.4.3032_13.peg, 497978.4.3033_12.peg, 497978.4.3034_11.peg, ABZJ_RS12215, ABZJ_RS03055, 497978.4.2220_36.peg, 497978.4.522_34.peg, 497978.4.2836_7.peg, 497978.4.2838_10.peg, 497978.4.1088_41.peg, ABZJ_RS05235, 497978.4.3303_38.peg, ABZJ_RS00895, 497978.4.3039.peg, ABZJ_RS15440, ABZJ_RS15445, ABZJ_RS15455, ABZJ_RS15450, 497978.4.3037_33.peg, 497978.4.3038_29.peg, 497978.4.3030_20.peg, 497978.4.3031_21.peg